Pathway: DNA replication - Enterobacter hormaechei subsp. xiangfangensis
KEGG pathway exf03030
Organism: Enterobacter hormaechei subsp. xiangfangensis (Prokaryotes > Bacteria > Enterobacteria > Enterobacter)
The steps and any description are KEGG's general ones. This genome's genes are matched to them by orthology.
Class: Genetic Information Processing > Replication and repair

Genes
* BFV63_13220: DNA polymerase III subunit theta [K02345; EC 2.7.7.7]
* BFV63_04265: DNA polymerase III subunit epsilon [K02342; EC 2.7.7.7]
* BFV63_04105: DNA polymerase III subunit alpha [K02337; EC 2.7.7.7]
* BFV63_05165: DNA polymerase III subunit gamma/tau [K02343; EC 2.7.7.7]
* BFV63_08230: DNA polymerase III subunit delta' [K02341; EC 2.7.7.7]
* BFV63_06100: DNA polymerase III subunit delta [K02340; EC 2.7.7.7]
* BFV63_03130: DNA polymerase III subunit psi [K02344; EC 2.7.7.7]
* BFV63_19610: DNA polymerase III subunit chi [K02339; EC 2.7.7.7]
* BFV63_00010: DNA polymerase III subunit beta [K02338; EC 2.7.7.7]
* BFV63_01560: replicative DNA helicase [K02314; EC 5.6.2.3]
* BFV63_18945: DNA primase [K02316; EC 2.7.7.101]
* BFV63_01595: ssDNA-binding protein [K03111]
* BFV63_04260: ribonuclease HI [K03469; EC 3.1.26.4]
* BFV63_04100: ribonuclease HII [K03470; EC 3.1.26.4]
* BFV63_21960: DNA polymerase I [K02335; EC 2.7.7.7]
* BFV63_00550: DNA ligase B [K01972; EC 6.5.1.2]
* ligA (BFV63_15600): DNA ligase (NAD(+)) LigA [K01972; EC 6.5.1.2]
